# Cardiolipin Biosynthesis CL(12:0/i-14:0/i-16:0/25:0) (SMP0620720)

Organism: Rattus norvegicus
Category: Metabolite Pathway / Metabolic
Propagated by homology from SMP0193793

## Description
Cardiolipin (CL) is an important component of the inner mitochondrial membrane where it constitutes about 20% of the total lipid composition. It is essential for the optimal function of numerous enzymes that are involved in mitochondrial energy metabolism (Wikipedia). Cardiolipin biosynthesis occurs mainly in the mitochondria, but there also exists an alternative synthesis route for CDP-diacylglycerol that takes place in the endoplasmic reticulum. This second route may supplement this pathway. All membrane-localized enzymes are coloured dark green in the image. First, dihydroxyacetone phosphate (or glycerone phosphate) from glycolysis is used by the cytosolic enzyme glycerol-3-phosphate dehydrogenase [NAD(+)] to synthesize sn-glycerol 3-phosphate. Second, the mitochondrial outer membrane enzyme glycerol-3-phosphate acyltransferase esterifies an acyl-group to the sn-1 position of sn-glycerol 3-phosphate to form 1-acyl-sn-glycerol 3-phosphate (lysophosphatidic acid or LPA). Third, the enzyme 1-acyl-sn-glycerol-3-phosphate acyltransferase converts LPA into phosphatidic acid (PA or 1,2-diacyl-sn-glycerol 3-phosphate) by esterifying an acyl-group to the sn-2 position of the glycerol backbone. PA is then transferred to the inner mitochondrial membrane to continue cardiolipin synthesis. Fourth, magnesium-dependent phosphatidate cytidylyltransferase catalyzes the conversion of PA into CDP-diacylglycerol. Fifth, CDP-diacylglycerol--glycerol-3-phosphate 3-phosphatidyltransferase synthesizes phosphatidylglycerophosphate (PGP). Sixth, phosphatidylglycerophosphatase and protein-tyrosine phosphatase dephosphorylates PGP to form phosphatidylglycerol (PG). Last, cardiolipin synthase catalyzes the synthesis of cardiolipin by transferring a phosphatidyl group from a second CDP-diacylglycerol to PG. It requires a divalent metal cation cofactor.

## References
PMID 15057822, PMID 22673903, PMID 15489334, PMID 15632090